Organism: Escherichia coli O157:H7
Category: Metabolite Pathway / Metabolic
Propagated by homology from SMP0641391

Summary
Phospholipids are membrane components in E. coli. The major phospholipids of E. coli are phosphatidylethanolamine, phosphatidylglycerol, and cardiolipin. All phospholipids contain sn-glycerol-3-phosphate esterified with fatty acids at the sn-1 and sn-2 positions. The reaction starts from a glycerone phosphate (dihydroxyacetone phosphate) produced in glycolysis. The glycerone phosphate is transformed into an sn-glycerol 3-phosphate (glycerol 3 phosphate) by NADPH-driven glycerol-3-phosphate dehydrogenase. sn-Glycerol 3-phosphate is transformed to a 1-acyl-sn-glycerol 3-phosphate (lysophosphatidic acid). This can be achieved by an sn-glycerol-3-phosphate acyltransferase that interacts either with a long-chain acyl-CoA or with an acyl-[acp]. The 1-acyl-sn-glycerol 3-phosphate is transformed into a 1,2-diacyl-sn-glycerol 3-phosphate (phosphatidic acid) through a 1-acylglycerol-3-phosphate O-acyltransferase. This compound is then converted into a CPD-diacylglycerol through a CTP phosphatidate cytididyltransferase. CPD-diacylglycerol can be transformed either into an L-1-phosphatidylserine or an L-1-phosphatidylglycerol-phosphate through a phosphatidylserine synthase or a phosphatidylglycerophosphate synthase, respectively. The L-1-phosphatidylserine transforms into L-1-phosphatidylethanolamine through a phosphatidylserine decarboxylase. On the other hand, L-1-phosphatidylglycerol-phosphate gets transformed into an L-1-phosphatidyl-glycerol through a phosphatidylglycerophosphatase. These 2 products combine to produce a cardiolipin and an ethanolamine. The L-1 phosphatidyl-glycerol can also interact with cardiolipin synthase resulting in a glycerol and a cardiolipin.

References
PMID 8041620, PMID 9278503, PMID 16738553, PMID 10074094, PMID 6251087, PMID 6997313, PMID 1557036, PMID 2995358, PMID 2002065, PMID 9205837, PMID 3042771, PMID 7610040, PMID 2846511, PMID 8940025, PMID 9097039, PMID 2846510, PMID 8905232

Pathway: Cardiolipin Biosynthesis CL(14:0(3-OH)/12:0(3-OH)/14:0(3-OH)/12:0(3-OH)) (SMP0673073)